ecModel_batch (SysBioChalmers/EnzymeConstrained_humanModels): Protein modification
Organism: Homo sapiens
129 reactions and 129 genes.

reaction | equation | compartment | EC | gene rule | PMID
HMR_9735 | [protein]-L-citrulline + H2O → [protein] + citrulline | cytosol | - | - | -
HMR_7621 | [protein] + arginine → [protein]-L-arginine + H2O | cytosol | - | - | -
HMR_7622No1: (No1) | [protein]-L-arginine [cytosol] + H2O [cytosol] + 1.8227e-05 prot_Q9ULC6 [extracellular] → [protein]-L-citrulline [cytosol] + NH4+ [cytosol] | several | - | PADI1 | -
arm_HMR_7617: (arm) | [protein]-L-tyrosine + ATP → pmet_HMR_7617 | cytosol | - | (ERBB2 and EGFR) or (MAP2K2 and MAP2K1) or MATK or DYRK4 or FYN or CLK1 or MAP2K3 or TNK2 or ERBB3 or MAP2K4 or TIE1 or FGFR2 or FGFR3 or MAP2K7 or FGFR1 or EPHA6 or TYRO3 or JAK2 or ABL1 or CSK or DYRK1B or TYK2 or MET or EPHB6 or TESK1 or PTK7 or TTK or CLK4 or PDGFRB or EPHA4 or DYRK2 or EPHB2 or MAP2K5 or IGF1R or EPHA2 or ABL2 or DYRK3 or FER or DYRK1A or FGFR4 or JAK1 or DDR2 or RYK or MST1R or LMTK2 or AXL or SPRYD3 or PBK or ROR2 or PTK2 or INSR or PEAK1 or TNK1 or YES1 or CLK2 or CLK3 or ROR1 or EPHB4 or SRC or DDR1 or INSL3 or LYN or PRAG1 | -
HMR_7617No1: (No1) | pmet_HMR_7617 [cytosol] + 5.0505e-06 prot_P00533 [extracellular] + 5.0505e-06 prot_P04626 [extracellular] → [protein]-tyrosine-phosphate [cytosol] + ADP [cytosol] + H+ [cytosol] | several | - | ERBB2 and EGFR | -
arm_HMR_7618: (arm) | [protein]-tyrosine-phosphate + H2O → pmet_HMR_7618 | cytosol | - | PTPRN or PTPRU or PTPN3 or PTPN21 or PTPN18 or PTPN23 or PTPRH or CDC14B or DUSP12 or SSH1 or PTPN4 or MTMR3 or CDKN3 or CDC25B or PTPRS or DUSP3 or PTPMT1 or DUSP16 or PTPN6 or PTP4A1 or EYA4 or EPM2A or DUSP22 or DNAJC6 or DUSP1 or DUSP4 or PTPN12 or STYXL1 or PTPRE or PTPRA or DUSP5 or DUSP6 or SSH2 or PTPRF or ACP1 or DUSP11 or PTPRG or PTPRJ or PTPN14 or PTPRK or PTPRR or PTPRD or DUSP2 or PTPDC1 or EYA3 or CDC25C or DUSP23 or PTPN13 or CDC25A or DUSP7 or DUSP18 or PTPN9 or SSH3 or PTPRM or PTPN2 or PTPN11 or PTP4A2 or PTP4A3 or DUSP8 or DUSP28 or PTPN1 or CHMP4A or DUSP14 | -
HMR_7618No1: (No1) | pmet_HMR_7618 [cytosol] + 2.8607e-07 prot_Q16849 [extracellular] → [protein]-L-tyrosine [cytosol] + Pi [cytosol] | several | - | PTPRN | -
HMR_7618No2: (No2) | pmet_HMR_7618 [cytosol] + 1.0767e-06 prot_Q92729 [extracellular] → [protein]-L-tyrosine [cytosol] + Pi [cytosol] | several | - | PTPRU | -
HMR_7618No3: (No3) | pmet_HMR_7618 [cytosol] + 1.0767e-06 prot_P26045 [extracellular] → [protein]-L-tyrosine [cytosol] + Pi [cytosol] | several | - | PTPN3 | -
HMR_7618No4: (No4) | pmet_HMR_7618 [cytosol] + 1.0767e-06 prot_Q16825 [extracellular] → [protein]-L-tyrosine [cytosol] + Pi [cytosol] | several | - | PTPN21 | -
HMR_7618No5: (No5) | pmet_HMR_7618 [cytosol] + 1.0767e-06 prot_Q99952 [extracellular] → [protein]-L-tyrosine [cytosol] + Pi [cytosol] | several | - | PTPN18 | -
HMR_7618No6: (No6) | pmet_HMR_7618 [cytosol] + 1.0767e-06 prot_Q9H3S7 [extracellular] → [protein]-L-tyrosine [cytosol] + Pi [cytosol] | several | - | PTPN23 | -
HMR_7618No7: (No7) | pmet_HMR_7618 [cytosol] + 1.0767e-06 prot_Q9HD43 [extracellular] → [protein]-L-tyrosine [cytosol] + Pi [cytosol] | several | - | PTPRH | -
HMR_7618No8: (No8) | pmet_HMR_7618 [cytosol] + 1.0767e-06 prot_O60729 [extracellular] → [protein]-L-tyrosine [cytosol] + Pi [cytosol] | several | - | CDC14B | -
HMR_7618No9: (No9) | pmet_HMR_7618 [cytosol] + 1.0767e-06 prot_Q9UNI6 [extracellular] → [protein]-L-tyrosine [cytosol] + Pi [cytosol] | several | - | DUSP12 | -
HMR_7618No10: (No10) | pmet_HMR_7618 [cytosol] + 1.0767e-06 prot_Q8WYL5 [extracellular] → [protein]-L-tyrosine [cytosol] + Pi [cytosol] | several | - | SSH1 | -
HMR_7618No11: (No11) | pmet_HMR_7618 [cytosol] + 1.0767e-06 prot_P29074 [extracellular] → [protein]-L-tyrosine [cytosol] + Pi [cytosol] | several | - | PTPN4 | -
HMR_7618No12: (No12) | pmet_HMR_7618 [cytosol] + 2.8607e-07 prot_Q13615 [extracellular] → [protein]-L-tyrosine [cytosol] + Pi [cytosol] | several | - | MTMR3 | -
HMR_7618No13: (No13) | pmet_HMR_7618 [cytosol] + 1.0767e-06 prot_Q16667 [extracellular] → [protein]-L-tyrosine [cytosol] + Pi [cytosol] | several | - | CDKN3 | -
HMR_7618No14: (No14) | pmet_HMR_7618 [cytosol] + 1.0767e-06 prot_P30305 [extracellular] → [protein]-L-tyrosine [cytosol] + Pi [cytosol] | several | - | CDC25B | -
HMR_7618No15: (No15) | pmet_HMR_7618 [cytosol] + 1.0767e-06 prot_Q13332 [extracellular] → [protein]-L-tyrosine [cytosol] + Pi [cytosol] | several | - | PTPRS | -
HMR_7618No16: (No16) | pmet_HMR_7618 [cytosol] + 1.0767e-06 prot_P51452 [extracellular] → [protein]-L-tyrosine [cytosol] + Pi [cytosol] | several | - | DUSP3 | -
HMR_7618No17: (No17) | pmet_HMR_7618 [cytosol] + 1.0767e-06 prot_Q8WUK0 [extracellular] → [protein]-L-tyrosine [cytosol] + Pi [cytosol] | several | - | PTPMT1 | -
HMR_7618No18: (No18) | pmet_HMR_7618 [cytosol] + 1.0767e-06 prot_Q9BY84 [extracellular] → [protein]-L-tyrosine [cytosol] + Pi [cytosol] | several | - | DUSP16 | -
HMR_7618No19: (No19) | pmet_HMR_7618 [cytosol] + 1.0767e-06 prot_P29350 [extracellular] → [protein]-L-tyrosine [cytosol] + Pi [cytosol] | several | - | PTPN6 | -
HMR_7618No20: (No20) | pmet_HMR_7618 [cytosol] + 1.0767e-06 prot_Q93096 [extracellular] → [protein]-L-tyrosine [cytosol] + Pi [cytosol] | several | - | PTP4A1 | -
HMR_7618No21: (No21) | pmet_HMR_7618 [cytosol] + 1.0767e-06 prot_O95677 [extracellular] → [protein]-L-tyrosine [cytosol] + Pi [cytosol] | several | - | EYA4 | -
HMR_7618No22: (No22) | pmet_HMR_7618 [cytosol] + 2.8607e-07 prot_O95278 [extracellular] → [protein]-L-tyrosine [cytosol] + Pi [cytosol] | several | - | EPM2A | -
HMR_7618No23: (No23) | pmet_HMR_7618 [cytosol] + 1.0767e-06 prot_Q9NRW4 [extracellular] → [protein]-L-tyrosine [cytosol] + Pi [cytosol] | several | - | DUSP22 | -
HMR_7618No24: (No24) | pmet_HMR_7618 [cytosol] + 1.0767e-06 prot_O75061 [extracellular] → [protein]-L-tyrosine [cytosol] + Pi [cytosol] | several | - | DNAJC6 | -
HMR_7618No25: (No25) | pmet_HMR_7618 [cytosol] + 1.0767e-06 prot_P28562 [extracellular] → [protein]-L-tyrosine [cytosol] + Pi [cytosol] | several | - | DUSP1 | -
HMR_7618No26: (No26) | pmet_HMR_7618 [cytosol] + 1.0767e-06 prot_Q13115 [extracellular] → [protein]-L-tyrosine [cytosol] + Pi [cytosol] | several | - | DUSP4 | -
HMR_7618No27: (No27) | pmet_HMR_7618 [cytosol] + 1.0767e-06 prot_Q05209 [extracellular] → [protein]-L-tyrosine [cytosol] + Pi [cytosol] | several | - | PTPN12 | -
HMR_7618No28: (No28) | pmet_HMR_7618 [cytosol] + 2.8607e-07 prot_Q9Y6J8 [extracellular] → [protein]-L-tyrosine [cytosol] + Pi [cytosol] | several | - | STYXL1 | -
HMR_7618No29: (No29) | pmet_HMR_7618 [cytosol] + 1.0767e-06 prot_P23469 [extracellular] → [protein]-L-tyrosine [cytosol] + Pi [cytosol] | several | - | PTPRE | -
HMR_7618No30: (No30) | pmet_HMR_7618 [cytosol] + 1.0767e-06 prot_P18433 [extracellular] → [protein]-L-tyrosine [cytosol] + Pi [cytosol] | several | - | PTPRA | -
HMR_7618No31: (No31) | pmet_HMR_7618 [cytosol] + 1.0767e-06 prot_Q16690 [extracellular] → [protein]-L-tyrosine [cytosol] + Pi [cytosol] | several | - | DUSP5 | -
HMR_7618No32: (No32) | pmet_HMR_7618 [cytosol] + 1.0767e-06 prot_Q16828 [extracellular] → [protein]-L-tyrosine [cytosol] + Pi [cytosol] | several | - | DUSP6 | -
HMR_7618No33: (No33) | pmet_HMR_7618 [cytosol] + 1.0767e-06 prot_Q76I76 [extracellular] → [protein]-L-tyrosine [cytosol] + Pi [cytosol] | several | - | SSH2 | -
HMR_7618No34: (No34) | pmet_HMR_7618 [cytosol] + 1.0767e-06 prot_P10586 [extracellular] → [protein]-L-tyrosine [cytosol] + Pi [cytosol] | several | - | PTPRF | -
HMR_7618No35: (No35) | pmet_HMR_7618 [cytosol] + 1.0767e-06 prot_P24666 [extracellular] → [protein]-L-tyrosine [cytosol] + Pi [cytosol] | several | - | ACP1 | -
HMR_7618No36: (No36) | pmet_HMR_7618 [cytosol] + 2.8607e-07 prot_O75319 [extracellular] → [protein]-L-tyrosine [cytosol] + Pi [cytosol] | several | - | DUSP11 | -
HMR_7618No37: (No37) | pmet_HMR_7618 [cytosol] + 1.0767e-06 prot_P23470 [extracellular] → [protein]-L-tyrosine [cytosol] + Pi [cytosol] | several | - | PTPRG | -
HMR_7618No38: (No38) | pmet_HMR_7618 [cytosol] + 1.0767e-06 prot_Q12913 [extracellular] → [protein]-L-tyrosine [cytosol] + Pi [cytosol] | several | - | PTPRJ | -
HMR_7618No39: (No39) | pmet_HMR_7618 [cytosol] + 1.0767e-06 prot_Q15678 [extracellular] → [protein]-L-tyrosine [cytosol] + Pi [cytosol] | several | - | PTPN14 | -
HMR_7618No40: (No40) | pmet_HMR_7618 [cytosol] + 1.0767e-06 prot_Q15262 [extracellular] → [protein]-L-tyrosine [cytosol] + Pi [cytosol] | several | - | PTPRK | -
HMR_7618No41: (No41) | pmet_HMR_7618 [cytosol] + 1.0767e-06 prot_Q15256 [extracellular] → [protein]-L-tyrosine [cytosol] + Pi [cytosol] | several | - | PTPRR | -
HMR_7618No42: (No42) | pmet_HMR_7618 [cytosol] + 1.0767e-06 prot_P23468 [extracellular] → [protein]-L-tyrosine [cytosol] + Pi [cytosol] | several | - | PTPRD | -
HMR_7618No43: (No43) | pmet_HMR_7618 [cytosol] + 1.0767e-06 prot_Q05923 [extracellular] → [protein]-L-tyrosine [cytosol] + Pi [cytosol] | several | - | DUSP2 | -
HMR_7618No44: (No44) | pmet_HMR_7618 [cytosol] + 2.8607e-07 prot_A2A3K4 [extracellular] → [protein]-L-tyrosine [cytosol] + Pi [cytosol] | several | - | PTPDC1 | -
HMR_7618No45: (No45) | pmet_HMR_7618 [cytosol] + 1.0767e-06 prot_Q99504 [extracellular] → [protein]-L-tyrosine [cytosol] + Pi [cytosol] | several | - | EYA3 | -
HMR_7618No46: (No46) | pmet_HMR_7618 [cytosol] + 1.0767e-06 prot_P30307 [extracellular] → [protein]-L-tyrosine [cytosol] + Pi [cytosol] | several | - | CDC25C | -
HMR_7618No47: (No47) | pmet_HMR_7618 [cytosol] + 1.0767e-06 prot_Q9BVJ7 [extracellular] → [protein]-L-tyrosine [cytosol] + Pi [cytosol] | several | - | DUSP23 | -
HMR_7618No48: (No48) | pmet_HMR_7618 [cytosol] + 1.0767e-06 prot_Q12923 [extracellular] → [protein]-L-tyrosine [cytosol] + Pi [cytosol] | several | - | PTPN13 | -
HMR_7618No49: (No49) | pmet_HMR_7618 [cytosol] + 1.0767e-06 prot_P30304 [extracellular] → [protein]-L-tyrosine [cytosol] + Pi [cytosol] | several | - | CDC25A | -
HMR_7618No50: (No50) | pmet_HMR_7618 [cytosol] + 1.0767e-06 prot_Q16829 [extracellular] → [protein]-L-tyrosine [cytosol] + Pi [cytosol] | several | - | DUSP7 | -
HMR_7617No2: (No2) | pmet_HMR_7617 [cytosol] + 0.003268 prot_P36507 [extracellular] + 0.003268 prot_Q02750 [extracellular] → [protein]-tyrosine-phosphate [cytosol] + ADP [cytosol] + H+ [cytosol] | several | - | MAP2K2 and MAP2K1 | -
HMR_7617No3: (No3) | pmet_HMR_7617 [cytosol] + 5.0505e-06 prot_P42679 [extracellular] → [protein]-tyrosine-phosphate [cytosol] + ADP [cytosol] + H+ [cytosol] | several | - | MATK | -
HMR_7617No4: (No4) | pmet_HMR_7617 [cytosol] + 5.291e-05 prot_Q9NR20 [extracellular] → [protein]-tyrosine-phosphate [cytosol] + ADP [cytosol] + H+ [cytosol] | several | - | DYRK4 | -
HMR_7617No5: (No5) | pmet_HMR_7617 [cytosol] + 5.0505e-06 prot_P06241 [extracellular] → [protein]-tyrosine-phosphate [cytosol] + ADP [cytosol] + H+ [cytosol] | several | - | FYN | -
HMR_7617No6: (No6) | pmet_HMR_7617 [cytosol] + 5.291e-05 prot_P49759 [extracellular] → [protein]-tyrosine-phosphate [cytosol] + ADP [cytosol] + H+ [cytosol] | several | - | CLK1 | -
HMR_7617No7: (No7) | pmet_HMR_7617 [cytosol] + 0.003268 prot_P46734 [extracellular] → [protein]-tyrosine-phosphate [cytosol] + ADP [cytosol] + H+ [cytosol] | several | - | MAP2K3 | -
HMR_7617No8: (No8) | pmet_HMR_7617 [cytosol] + 5.0505e-06 prot_Q07912 [extracellular] → [protein]-tyrosine-phosphate [cytosol] + ADP [cytosol] + H+ [cytosol] | several | - | TNK2 | -
HMR_7617No9: (No9) | pmet_HMR_7617 [cytosol] + 5.0505e-06 prot_P21860 [extracellular] → [protein]-tyrosine-phosphate [cytosol] + ADP [cytosol] + H+ [cytosol] | several | - | ERBB3 | -
HMR_7617No10: (No10) | pmet_HMR_7617 [cytosol] + 0.003268 prot_P45985 [extracellular] → [protein]-tyrosine-phosphate [cytosol] + ADP [cytosol] + H+ [cytosol] | several | - | MAP2K4 | -
HMR_7617No11: (No11) | pmet_HMR_7617 [cytosol] + 5.0505e-06 prot_P35590 [extracellular] → [protein]-tyrosine-phosphate [cytosol] + ADP [cytosol] + H+ [cytosol] | several | - | TIE1 | -
HMR_7617No12: (No12) | pmet_HMR_7617 [cytosol] + 5.0505e-06 prot_P21802 [extracellular] → [protein]-tyrosine-phosphate [cytosol] + ADP [cytosol] + H+ [cytosol] | several | - | FGFR2 | -
HMR_7617No13: (No13) | pmet_HMR_7617 [cytosol] + 5.0505e-06 prot_P22607 [extracellular] → [protein]-tyrosine-phosphate [cytosol] + ADP [cytosol] + H+ [cytosol] | several | - | FGFR3 | -
HMR_7617No14: (No14) | pmet_HMR_7617 [cytosol] + 0.003268 prot_O14733 [extracellular] → [protein]-tyrosine-phosphate [cytosol] + ADP [cytosol] + H+ [cytosol] | several | - | MAP2K7 | -
HMR_7617No15: (No15) | pmet_HMR_7617 [cytosol] + 5.0505e-06 prot_P11362 [extracellular] → [protein]-tyrosine-phosphate [cytosol] + ADP [cytosol] + H+ [cytosol] | several | - | FGFR1 | -
HMR_7617No16: (No16) | pmet_HMR_7617 [cytosol] + 5.0505e-06 prot_Q9UF33 [extracellular] → [protein]-tyrosine-phosphate [cytosol] + ADP [cytosol] + H+ [cytosol] | several | - | EPHA6 | -
HMR_7617No17: (No17) | pmet_HMR_7617 [cytosol] + 5.0505e-06 prot_Q06418 [extracellular] → [protein]-tyrosine-phosphate [cytosol] + ADP [cytosol] + H+ [cytosol] | several | - | TYRO3 | -
HMR_7617No18: (No18) | pmet_HMR_7617 [cytosol] + 5.0505e-06 prot_O60674 [extracellular] → [protein]-tyrosine-phosphate [cytosol] + ADP [cytosol] + H+ [cytosol] | several | - | JAK2 | -
HMR_7617No19: (No19) | pmet_HMR_7617 [cytosol] + 5.0505e-06 prot_P00519 [extracellular] → [protein]-tyrosine-phosphate [cytosol] + ADP [cytosol] + H+ [cytosol] | several | - | ABL1 | -
HMR_7617No20: (No20) | pmet_HMR_7617 [cytosol] + 5.0505e-06 prot_P41240 [extracellular] → [protein]-tyrosine-phosphate [cytosol] + ADP [cytosol] + H+ [cytosol] | several | - | CSK | -
HMR_7617No21: (No21) | pmet_HMR_7617 [cytosol] + 5.291e-05 prot_Q9Y463 [extracellular] → [protein]-tyrosine-phosphate [cytosol] + ADP [cytosol] + H+ [cytosol] | several | - | DYRK1B | -
HMR_7617No22: (No22) | pmet_HMR_7617 [cytosol] + 5.0505e-06 prot_P29597 [extracellular] → [protein]-tyrosine-phosphate [cytosol] + ADP [cytosol] + H+ [cytosol] | several | - | TYK2 | -
HMR_7617No23: (No23) | pmet_HMR_7617 [cytosol] + 5.0505e-06 prot_P08581 [extracellular] → [protein]-tyrosine-phosphate [cytosol] + ADP [cytosol] + H+ [cytosol] | several | - | MET | -
HMR_7617No24: (No24) | pmet_HMR_7617 [cytosol] + 5.291e-05 prot_Q15569 [extracellular] → [protein]-tyrosine-phosphate [cytosol] + ADP [cytosol] + H+ [cytosol] | several | - | TESK1 | -
HMR_7617No25: (No25) | pmet_HMR_7617 [cytosol] + 5.0505e-06 prot_Q13308 [extracellular] → [protein]-tyrosine-phosphate [cytosol] + ADP [cytosol] + H+ [cytosol] | several | - | PTK7 | -
HMR_7617No26: (No26) | pmet_HMR_7617 [cytosol] + 5.291e-05 prot_P33981 [extracellular] → [protein]-tyrosine-phosphate [cytosol] + ADP [cytosol] + H+ [cytosol] | several | - | TTK | -
HMR_7617No27: (No27) | pmet_HMR_7617 [cytosol] + 5.291e-05 prot_Q9HAZ1 [extracellular] → [protein]-tyrosine-phosphate [cytosol] + ADP [cytosol] + H+ [cytosol] | several | - | CLK4 | -
HMR_7617No28: (No28) | pmet_HMR_7617 [cytosol] + 5.0505e-06 prot_P09619 [extracellular] → [protein]-tyrosine-phosphate [cytosol] + ADP [cytosol] + H+ [cytosol] | several | - | PDGFRB | -
HMR_7617No29: (No29) | pmet_HMR_7617 [cytosol] + 5.0505e-06 prot_P54764 [extracellular] → [protein]-tyrosine-phosphate [cytosol] + ADP [cytosol] + H+ [cytosol] | several | - | EPHA4 | -
HMR_7617No30: (No30) | pmet_HMR_7617 [cytosol] + 5.291e-05 prot_Q92630 [extracellular] → [protein]-tyrosine-phosphate [cytosol] + ADP [cytosol] + H+ [cytosol] | several | - | DYRK2 | -
HMR_7617No31: (No31) | pmet_HMR_7617 [cytosol] + 5.0505e-06 prot_P29323 [extracellular] → [protein]-tyrosine-phosphate [cytosol] + ADP [cytosol] + H+ [cytosol] | several | - | EPHB2 | -
HMR_7617No32: (No32) | pmet_HMR_7617 [cytosol] + 0.003268 prot_Q13163 [extracellular] → [protein]-tyrosine-phosphate [cytosol] + ADP [cytosol] + H+ [cytosol] | several | - | MAP2K5 | -
HMR_7617No33: (No33) | pmet_HMR_7617 [cytosol] + 5.0505e-06 prot_P08069 [extracellular] → [protein]-tyrosine-phosphate [cytosol] + ADP [cytosol] + H+ [cytosol] | several | - | IGF1R | -
HMR_7617No34: (No34) | pmet_HMR_7617 [cytosol] + 5.0505e-06 prot_P29317 [extracellular] → [protein]-tyrosine-phosphate [cytosol] + ADP [cytosol] + H+ [cytosol] | several | - | EPHA2 | -
HMR_7617No35: (No35) | pmet_HMR_7617 [cytosol] + 5.0505e-06 prot_P42684 [extracellular] → [protein]-tyrosine-phosphate [cytosol] + ADP [cytosol] + H+ [cytosol] | several | - | ABL2 | -
HMR_7617No36: (No36) | pmet_HMR_7617 [cytosol] + 5.291e-05 prot_O43781 [extracellular] → [protein]-tyrosine-phosphate [cytosol] + ADP [cytosol] + H+ [cytosol] | several | - | DYRK3 | -
HMR_7617No37: (No37) | pmet_HMR_7617 [cytosol] + 5.0505e-06 prot_P16591 [extracellular] → [protein]-tyrosine-phosphate [cytosol] + ADP [cytosol] + H+ [cytosol] | several | - | FER | -
HMR_7617No38: (No38) | pmet_HMR_7617 [cytosol] + 5.291e-05 prot_Q13627 [extracellular] → [protein]-tyrosine-phosphate [cytosol] + ADP [cytosol] + H+ [cytosol] | several | - | DYRK1A | -
HMR_7617No39: (No39) | pmet_HMR_7617 [cytosol] + 5.0505e-06 prot_P22455 [extracellular] → [protein]-tyrosine-phosphate [cytosol] + ADP [cytosol] + H+ [cytosol] | several | - | FGFR4 | -
HMR_7617No40: (No40) | pmet_HMR_7617 [cytosol] + 5.0505e-06 prot_P23458 [extracellular] → [protein]-tyrosine-phosphate [cytosol] + ADP [cytosol] + H+ [cytosol] | several | - | JAK1 | -
HMR_7617No41: (No41) | pmet_HMR_7617 [cytosol] + 5.0505e-06 prot_Q16832 [extracellular] → [protein]-tyrosine-phosphate [cytosol] + ADP [cytosol] + H+ [cytosol] | several | - | DDR2 | -
HMR_7617No42: (No42) | pmet_HMR_7617 [cytosol] + 5.0505e-06 prot_P34925 [extracellular] → [protein]-tyrosine-phosphate [cytosol] + ADP [cytosol] + H+ [cytosol] | several | - | RYK | -
HMR_7617No43: (No43) | pmet_HMR_7617 [cytosol] + 5.0505e-06 prot_Q04912 [extracellular] → [protein]-tyrosine-phosphate [cytosol] + ADP [cytosol] + H+ [cytosol] | several | - | MST1R | -
HMR_7617No44: (No44) | pmet_HMR_7617 [cytosol] + 1.7361 prot_Q8IWU2 [extracellular] → [protein]-tyrosine-phosphate [cytosol] + ADP [cytosol] + H+ [cytosol] | several | - | LMTK2 | -
HMR_7617No45: (No45) | pmet_HMR_7617 [cytosol] + 5.0505e-06 prot_P30530 [extracellular] → [protein]-tyrosine-phosphate [cytosol] + ADP [cytosol] + H+ [cytosol] | several | - | AXL | -
HMR_7617No46: (No46) | pmet_HMR_7617 [cytosol] + 5.0505e-06 prot_Q8NCJ5 [extracellular] → [protein]-tyrosine-phosphate [cytosol] + ADP [cytosol] + H+ [cytosol] | several | - | SPRYD3 | -
HMR_7617No47: (No47) | pmet_HMR_7617 [cytosol] + 0.003268 prot_Q96KB5 [extracellular] → [protein]-tyrosine-phosphate [cytosol] + ADP [cytosol] + H+ [cytosol] | several | - | PBK | -
HMR_7617No48: (No48) | pmet_HMR_7617 [cytosol] + 5.0505e-06 prot_Q01974 [extracellular] → [protein]-tyrosine-phosphate [cytosol] + ADP [cytosol] + H+ [cytosol] | several | - | ROR2 | -
HMR_7617No49: (No49) | pmet_HMR_7617 [cytosol] + 5.0505e-06 prot_Q05397 [extracellular] → [protein]-tyrosine-phosphate [cytosol] + ADP [cytosol] + H+ [cytosol] | several | - | PTK2 | -
HMR_7617No50: (No50) | pmet_HMR_7617 [cytosol] + 5.0505e-06 prot_P06213 [extracellular] → [protein]-tyrosine-phosphate [cytosol] + ADP [cytosol] + H+ [cytosol] | several | - | INSR | -
HMR_7617No51: (No51) | pmet_HMR_7617 [cytosol] + 5.0505e-06 prot_Q9H792 [extracellular] → [protein]-tyrosine-phosphate [cytosol] + ADP [cytosol] + H+ [cytosol] | several | - | PEAK1 | -
HMR_7617No52: (No52) | pmet_HMR_7617 [cytosol] + 5.0505e-06 prot_Q13470 [extracellular] → [protein]-tyrosine-phosphate [cytosol] + ADP [cytosol] + H+ [cytosol] | several | - | TNK1 | -
HMR_7617No53: (No53) | pmet_HMR_7617 [cytosol] + 5.0505e-06 prot_P07947 [extracellular] → [protein]-tyrosine-phosphate [cytosol] + ADP [cytosol] + H+ [cytosol] | several | - | YES1 | -
HMR_7617No54: (No54) | pmet_HMR_7617 [cytosol] + 5.291e-05 prot_P49760 [extracellular] → [protein]-tyrosine-phosphate [cytosol] + ADP [cytosol] + H+ [cytosol] | several | - | CLK2 | -
HMR_7617No55: (No55) | pmet_HMR_7617 [cytosol] + 5.291e-05 prot_P49761 [extracellular] → [protein]-tyrosine-phosphate [cytosol] + ADP [cytosol] + H+ [cytosol] | several | - | CLK3 | -
HMR_7617No56: (No56) | pmet_HMR_7617 [cytosol] + 5.0505e-06 prot_Q01973 [extracellular] → [protein]-tyrosine-phosphate [cytosol] + ADP [cytosol] + H+ [cytosol] | several | - | ROR1 | -
HMR_7617No57: (No57) | pmet_HMR_7617 [cytosol] + 5.0505e-06 prot_P54760 [extracellular] → [protein]-tyrosine-phosphate [cytosol] + ADP [cytosol] + H+ [cytosol] | several | - | EPHB4 | -
HMR_7617No58: (No58) | pmet_HMR_7617 [cytosol] + 5.0505e-06 prot_P12931 [extracellular] → [protein]-tyrosine-phosphate [cytosol] + ADP [cytosol] + H+ [cytosol] | several | - | SRC | -
HMR_7617No59: (No59) | pmet_HMR_7617 [cytosol] + 5.0505e-06 prot_Q08345 [extracellular] → [protein]-tyrosine-phosphate [cytosol] + ADP [cytosol] + H+ [cytosol] | several | - | DDR1 | -
HMR_7617No60: (No60) | pmet_HMR_7617 [cytosol] + 5.0505e-06 prot_P51460 [extracellular] → [protein]-tyrosine-phosphate [cytosol] + ADP [cytosol] + H+ [cytosol] | several | - | INSL3 | -
HMR_7617No61: (No61) | pmet_HMR_7617 [cytosol] + 5.0505e-06 prot_P07948 [extracellular] → [protein]-tyrosine-phosphate [cytosol] + ADP [cytosol] + H+ [cytosol] | several | - | LYN | -
HMR_7617No62: (No62) | pmet_HMR_7617 [cytosol] + 5.0505e-06 prot_Q86YV5 [extracellular] → [protein]-tyrosine-phosphate [cytosol] + ADP [cytosol] + H+ [cytosol] | several | - | PRAG1 | -
HMR_7618No51: (No51) | pmet_HMR_7618 [cytosol] + 1.0767e-06 prot_Q8NEJ0 [extracellular] → [protein]-L-tyrosine [cytosol] + Pi [cytosol] | several | - | DUSP18 | -
HMR_7618No52: (No52) | pmet_HMR_7618 [cytosol] + 1.0767e-06 prot_P43378 [extracellular] → [protein]-L-tyrosine [cytosol] + Pi [cytosol] | several | - | PTPN9 | -
HMR_7618No53: (No53) | pmet_HMR_7618 [cytosol] + 1.0767e-06 prot_Q8TE77 [extracellular] → [protein]-L-tyrosine [cytosol] + Pi [cytosol] | several | - | SSH3 | -
HMR_7618No54: (No54) | pmet_HMR_7618 [cytosol] + 1.0767e-06 prot_P28827 [extracellular] → [protein]-L-tyrosine [cytosol] + Pi [cytosol] | several | - | PTPRM | -
HMR_7618No55: (No55) | pmet_HMR_7618 [cytosol] + 1.0767e-06 prot_P17706 [extracellular] → [protein]-L-tyrosine [cytosol] + Pi [cytosol] | several | - | PTPN2 | -
HMR_7618No56: (No56) | pmet_HMR_7618 [cytosol] + 1.0767e-06 prot_Q06124 [extracellular] → [protein]-L-tyrosine [cytosol] + Pi [cytosol] | several | - | PTPN11 | -
HMR_7618No57: (No57) | pmet_HMR_7618 [cytosol] + 1.0767e-06 prot_Q12974 [extracellular] → [protein]-L-tyrosine [cytosol] + Pi [cytosol] | several | - | PTP4A2 | -
HMR_7618No58: (No58) | pmet_HMR_7618 [cytosol] + 1.0767e-06 prot_O75365 [extracellular] → [protein]-L-tyrosine [cytosol] + Pi [cytosol] | several | - | PTP4A3 | -
HMR_7618No59: (No59) | pmet_HMR_7618 [cytosol] + 1.0767e-06 prot_Q13202 [extracellular] → [protein]-L-tyrosine [cytosol] + Pi [cytosol] | several | - | DUSP8 | -
HMR_7618No60: (No60) | pmet_HMR_7618 [cytosol] + 1.0767e-06 prot_Q4G0W2 [extracellular] → [protein]-L-tyrosine [cytosol] + Pi [cytosol] | several | - | DUSP28 | -
HMR_7618No61: (No61) | pmet_HMR_7618 [cytosol] + 1.0767e-06 prot_P18031 [extracellular] → [protein]-L-tyrosine [cytosol] + Pi [cytosol] | several | - | PTPN1 | -
HMR_7618No62: (No62) | pmet_HMR_7618 [cytosol] + 2.8607e-07 prot_Q9BY43 [extracellular] → [protein]-L-tyrosine [cytosol] + Pi [cytosol] | several | - | CHMP4A | -

Genes: ERBB2, EGFR, MAP2K2, MAP2K1, MATK, DYRK4, FYN, CLK1, MAP2K3, TNK2, ERBB3, MAP2K4, TIE1, FGFR2, FGFR3, MAP2K7, FGFR1, EPHA6, TYRO3, JAK2, ABL1, CSK, DYRK1B, TYK2, MET, EPHB6, TESK1, PTK7, TTK, CLK4, PDGFRB, EPHA4, DYRK2, EPHB2, MAP2K5, IGF1R, EPHA2, ABL2, DYRK3, FER, DYRK1A, FGFR4, JAK1, DDR2, RYK, MST1R, LMTK2, AXL, SPRYD3, PBK, ROR2, PTK2, INSR, PEAK1, TNK1, YES1, CLK2, CLK3, ROR1, EPHB4, SRC, DDR1, INSL3, LYN, PRAG1, PTPRN, PTPRU, PTPN3, PTPN21, PTPN18, PTPN23, PTPRH, CDC14B, DUSP12, SSH1, PTPN4, MTMR3, CDKN3, CDC25B, PTPRS, DUSP3, PTPMT1, DUSP16, PTPN6, PTP4A1, EYA4, EPM2A, DUSP22, DNAJC6, DUSP1, DUSP4, PTPN12, STYXL1, PTPRE, PTPRA, DUSP5, DUSP6, SSH2, PTPRF, ACP1, DUSP11, PTPRG, PTPRJ, PTPN14, PTPRK, PTPRR, PTPRD, DUSP2, PTPDC1, EYA3, CDC25C, DUSP23, PTPN13, CDC25A, DUSP7, DUSP18, PTPN9, SSH3, PTPRM, PTPN2, PTPN11, PTP4A2, PTP4A3, DUSP8, DUSP28, PTPN1, CHMP4A, DUSP14, PADI1